One subsystem of Lactobacillus oligofermentans DSM 15707 = LMG 22743 (Tjmoutinho/Lactobacillus), a genome-scale metabolic model of Paucilactobacillus oligofermentans DSM 15707 = LMG 22743: 7 reactions and 7 genes.
The model file names no subsystems; reactions are grouped by the subsystem or pathway that their identifiers have in BiGG, VMH, KEGG or MetaCyc, so a group may be only a fragment of its pathway.

1. rxn04723, EC 1.2.1.-
   H2O + NAD + 3-Methylsalicylaldehyde ⇌ NADH + 2 H+ + 3-Methylsalicylate  (cytosol)
   Genes: 1423778_._4_._peg_._1277 or 1423778_._4_._peg_._997

2. (2-naphthyl)methanol:NAD+ oxidoreductase, EC 1.1.1.1
   NAD + (2-Naphthyl)methanol ⇌ NADH + H+ + 2-Naphthaldehyde  (cytosol)
   Genes: 1423778_._4_._peg_._1082 or 1423778_._4_._peg_._1569 or 1423778_._4_._peg_._1596 or 1423778_._4_._peg_._562 or 1423778_._4_._peg_._70

3. rxn04737, EC 1.2.1.-
   H2O + NAD + 2-Naphthaldehyde ⇌ NADH + 2 H+ + 2-Naphthoic acid  (cytosol)
   Genes: 1423778_._4_._peg_._1277 or 1423778_._4_._peg_._997

4. salicylaldehyde:NAD+ oxidoreductase, EC 1.2.1.-, 1.2.1.65
   H2O + NAD + Salicylaldehyde ⇌ NADH + 2 H+ + SALC  (cytosol)
   Genes: 1423778_._4_._peg_._1277 or 1423778_._4_._peg_._997

5. 1-hydroxymethylnaphthalene:NAD+ oxidoreductase, EC 1.1.1.1
   NAD + 1-Naphthalenemethanol ⇌ NADH + H+ + 1-Naphthaldehyde  (cytosol)
   Genes: 1423778_._4_._peg_._1082 or 1423778_._4_._peg_._1569 or 1423778_._4_._peg_._1596 or 1423778_._4_._peg_._562 or 1423778_._4_._peg_._70

6. rxn04727, EC 1.2.1.-
   H2O + NAD + 1-Naphthaldehyde ⇌ NADH + 2 H+ + 1-Naphthoic acid  (cytosol)
   Genes: 1423778_._4_._peg_._1277 or 1423778_._4_._peg_._997

7. rxn04744, EC 1.2.1.-
   H2O + NAD + 4-Hydroxymethylsalicylaldehyde ⇌ NADH + 2 H+ + 4-Hydroxymethylsalicylate  (cytosol)
   Genes: 1423778_._4_._peg_._1277 or 1423778_._4_._peg_._997

Genes: 1423778_._4_._peg_._1277, 1423778_._4_._peg_._997, 1423778_._4_._peg_._1082, 1423778_._4_._peg_._1569, 1423778_._4_._peg_._1596, 1423778_._4_._peg_._562, 1423778_._4_._peg_._70

Subsystem: Naphthalene degradation